Cardiolipin Biosynthesis CL(i-12:0/i-13:0/i-17:0/a-13:0)[rac] (SMP0495881)

Organism: Mus musculus
Category: Metabolite Pathway / Metabolic

Description:
Cardiolipin (CL) is an important component of the inner mitochondrial membrane where it constitutes about 20% of the total lipid composition. It is essential for the optimal function of numerous enzymes that are involved in mitochondrial energy metabolism (Wikipedia). Cardiolipin biosynthesis occurs mainly in the mitochondria, but there also exists an alternative synthesis route for CDP-diacylglycerol that takes place in the endoplasmic reticulum. This second route may supplement this pathway. All membrane-localized enzymes are coloured dark green in the image. First, dihydroxyacetone phosphate (or glycerone phosphate) from glycolysis is used by the cytosolic enzyme glycerol-3-phosphate dehydrogenase [NAD(+)] to synthesize sn-glycerol 3-phosphate. Second, the mitochondrial outer membrane enzyme glycerol-3-phosphate acyltransferase esterifies an acyl-group to the sn-1 position of sn-glycerol 3-phosphate to form 1-acyl-sn-glycerol 3-phosphate (lysophosphatidic acid or LPA). Third, the enzyme 1-acyl-sn-glycerol-3-phosphate acyltransferase converts LPA into phosphatidic acid (PA or 1,2-diacyl-sn-glycerol 3-phosphate) by esterifying an acyl-group to the sn-2 position of the glycerol backbone. PA is then transferred to the inner mitochondrial membrane to continue cardiolipin synthesis. Fourth, magnesium-dependent phosphatidate cytidylyltransferase catalyzes the conversion of PA into CDP-diacylglycerol. Fifth, CDP-diacylglycerol--glycerol-3-phosphate 3-phosphatidyltransferase synthesizes phosphatidylglycerophosphate (PGP). Sixth, phosphatidylglycerophosphatase and protein-tyrosine phosphatase dephosphorylates PGP to form phosphatidylglycerol (PG). Last, cardiolipin synthase catalyzes the synthesis of cardiolipin by transferring a phosphatidyl group from a second CDP-diacylglycerol to PG. It requires a divalent metal cation cofactor.

Proteins:
Glycerol-3-phosphate dehydrogenase [NAD(+)], cytoplasmic (Gpd1, P13707); Glycerol-3-phosphate dehydrogenase [NAD(+)], cytoplasmic (Gpd1, Q5DTS5); 1-Acyl-sn-glycerol-3-phosphate acyltransferase epsilon (Agpat5, Q9D1E8); 1-acyl-sn-glycerol-3-phosphate acyltransferase epsilon (Agpat5, Q8CGN6); Phosphatidate cytidylyltransferase 2 (Cds2, Q99L43); Phosphatidate cytidylyltransferase 2 (Cds2, Q6NSU1); CDP-diacylglycerol--glycerol-3-phosphate 3-phosphatidyltransferase, mitochondrial (Pgs1, Q8BHF7); CDP-diacylglycerol--glycerol-3-phosphate 3-phosphatidyltransferase, mitochondrial (Pgs1, Q8R4R7); Phosphatidylglycerophosphatase and protein-tyrosine phosphatase 1 (Ptpmt1, Q66GT5); Phosphatidylglycerophosphatase and protein-tyrosine phosphatase 1 (Ptpmt1, Q9D622); Glycerol-3-phosphate acyltransferase; Cardiolipin synthase

Genes in the diagram:
Gpam, Crls1

Metabolites:
CDP-DG(i-12:0/i-13:0); CDP-DG(i-17:0/a-13:0); Coenzyme A; Cytidine monophosphate; Cytidine triphosphate; Dihydroxyacetone phosphate; Glycerol 3-phosphate; Hydrogen Ion; Isododecanoyl-CoA; Isotridecanoyl-CoA; LysoPA(i-12:0/0:0); NAD; NADH; PA(i-12:0/i-13:0); PG(16:0/16:0); PGP(i-12:0/i-13:0); Phosphate; Pyrophosphate; Water

Reactions among these elements:
1. Dihydroxyacetone phosphate + NADH => Glycerol 3-phosphate + NAD; enzyme: Glycerol-3-phosphate dehydrogenase [NAD(+)], cytoplasmic (Gpd1)
2. Isododecanoyl-CoA + Glycerol 3-phosphate => Coenzyme A + LysoPA(i-12:0/0:0); enzyme: Glycerol-3-phosphate acyltransferase
3. LysoPA(i-12:0/0:0) + Isotridecanoyl-CoA => PA(i-12:0/i-13:0) + Coenzyme A; enzyme: 1-Acyl-sn-glycerol-3-phosphate acyltransferase epsilon
4. Cytidine triphosphate + PA(i-12:0/i-13:0) => Pyrophosphate + CDP-DG(i-12:0/i-13:0); enzyme: Phosphatidate cytidylyltransferase 2
5. CDP-DG(i-12:0/i-13:0) + Glycerol 3-phosphate => PGP(i-12:0/i-13:0) + Cytidine monophosphate; enzyme: CDP-diacylglycerol--glycerol-3-phosphate 3-phosphatidyltransferase, mitochondrial

References:
PMID 3027100, PMID 3755721, PMID 3015943, PMID 1721057, PMID 16682971, PMID 16141072